# Sulfur cycle - Pseudosulfitobacter sp. DSM 107133
KEGG pathway psdm01320
Organism: Pseudosulfitobacter sp. DSM 107133
Projected from a reference pathway through KEGG orthologs, so not all of it need apply to this organism.
Only part of this genome's gene assignments is listed here.
Class: Pathway map

[Reactions]
* Sulfate => Adenylyl sulfate. ATP + Sulfate <=> Diphosphate + Adenylyl sulfate (R00529, EC 2.7.7.4). Catalysed by sulfate adenylyltransferase: sat/cysC (DSM107133_02807).
